One subsystem of Path2Models BMID000000142531, a genome-scale metabolic model of Alteromonas macleodii (strain English Channel 673): 1 reaction and 1 gene.
The model assigns no subsystems; reactions are grouped by the KEGG pathway of their KEGG reaction, so a group may be only a fragment of its pathway. Arrows are two-way because the pipeline did not curate directions.

- H2O + UDP-D-glucose(2-) + 2 NAD(+) <-> 3 H(+) + 2 NADH(2-) + UDP-alpha-D-glucuronate(3-) in the intracellular. UDP-glucose:NAD+ 6-oxidoreductase (EC 1.1.1.22), encoded by AMEC673_16830.

Subsystem: Ascorbate and aldarate metabolism